One subsystem of Path2Models BMID000000141065, a genome-scale metabolic model of Enterobacter cloacae EcWSU1: 27 reactions and 54 genes.
The model assigns no subsystems; reactions are grouped by the KEGG pathway of their KEGG reaction, so a group may be only a fragment of its pathway. Arrows are two-way because the pipeline did not curate directions.

reaction | equation | compartment | EC | gene rule | PMID
selenophosphate:L-seryl-tRNASec selenium transferase | H(+) + phosphate + L-selenocysteinyl-tRNA(Sec) ⇌ selenophosphate + L-seryl-tRNA(Sec) | intracellular | 2.9.1.1 | EcWSU1_00145 or EcWSU1_00446 or MetaCyc_GHCE_146_MONOMER | -
L-serine:tRNASec ligase (AMP-forming) | H(+) + ATP + L-serine + tRNA(Sec) ⇌ diphosphate(3-) + AMP + L-seryl-tRNA(Sec) | intracellular | 6.1.1.11 | EcWSU1_01479 or MetaCyc_GHCE_1522_MONOMER | -
L-glutamate:tRNA(Glu) ligase (AMP-forming) | ATP + L-glutamate + tRNA(Glu) ⇌ diphosphate(3-) + AMP + L-glutamyl-tRNA(Glu) | intracellular | 6.1.1.17, 6.1.1.24 | EcWSU1_03238 or MetaCyc_GHCE_3299_MONOMER | -
Glu-tRNA(Gln):L-glutamine amido-ligase(ADP-forming) | H2O + ATP + L-glutamine zwitterion + L-glutamyl-tRNA(Glu) ⇌ 2 H(+) + ADP + L-glutamate + Gln-tRNA(Gln) + phosphate | intracellular | 6.3.5.7 | EcWSU1_01575 or MetaCyc_GHCE_1619_MONOMER or MetaCyc_GHCE_2051_MONOMER | -
L-Glutamine:tRNA(Gln) ligase (AMP-forming) | H(+) + diphosphate(3-) + AMP + Gln-tRNA(Gln) ⇌ ATP + L-glutamine zwitterion + tRNA(Gln) | intracellular | 6.1.1.18 | EcWSU1_01244 or MetaCyc_GHCE_1281_MONOMER | -
Asp-tRNA(Asn):L-glutamine amido-ligase (ADP-forming) | H2O + ATP + L-glutamine zwitterion + L-aspartyl-tRNA(Asn) ⇌ 2 H(+) + ADP + L-glutamate + Asn-tRNA(Asn) + phosphate | intracellular | 6.3.5.6 | EcWSU1_01575 or MetaCyc_GHCE_1619_MONOMER or MetaCyc_GHCE_2051_MONOMER | -
L-Asparagine:tRNA(Asn) ligase (AMP-forming) | H(+) + diphosphate(3-) + AMP + Asn-tRNA(Asn) ⇌ L-asparagine zwitterion + ATP + tRNA(Asn) | intracellular | 6.1.1.22 | EcWSU1_01520 or MetaCyc_GHCE_1562_MONOMER | -
L-Aspartate:tRNAAsp ligase (AMP-forming) | ATP + L-aspartate(1-) + tRNA(Asn) ⇌ diphosphate(3-) + AMP + L-aspartyl-tRNA(Asn) | intracellular | 6.1.1.-, 6.1.1.23 | - | -
L-Aspartate:tRNA(Asp) ligase (AMP-forming) | ATP + L-aspartate(1-) + tRNA(Asp) ⇌ diphosphate(3-) + AMP + L-aspartyl-tRNA(Asn) | intracellular | 6.1.1.12, 6.1.1.23 | EcWSU1_02790 or MetaCyc_GHCE_2841_MONOMER | -
L-Isoleucine:tRNA(Ile) ligase (AMP-forming) | H(+) + diphosphate(3-) + AMP + L-isoleucyl-tRNA(Ile) ⇌ L-isoleucine zwitterion + ATP + tRNA(Ile) | intracellular | 6.1.1.5 | EcWSU1_00644 or MetaCyc_GHCE_665_MONOMER | -
L-Histidine:tRNA(His) ligase (AMP-forming) | H(+) + diphosphate(3-) + AMP + L-histidyl-tRNA(His) ⇌ L-histidine zwitterion + ATP + tRNA(His) | intracellular | 6.1.1.21 | EcWSU1_03330 or MetaCyc_GHCE_3396_MONOMER | -
L-Phenylalanine:tRNA(Ala) ligase (AMP-forming) | H(+) + diphosphate(3-) + AMP + L-phenylalanyl-tRNA(Phe) ⇌ ATP + tRNA(Phe) + L-phenylalanine | intracellular | 6.1.1.20 | EcWSU1_01814 or EcWSU1_01815 or MetaCyc_GHCE_1860_MONOMER or MetaCyc_GHCE_1861_MONOMER | -
L-Arginine:tRNA(Arg) ligase (AMP-forming) | 2 H(+) + diphosphate(3-) + AMP + Arg-tRNA(Arg) ⇌ ATP + L-argininium(1+) + tRNA(Arg) | intracellular | 6.1.1.19 | EcWSU1_02798 or MetaCyc_GHCE_2849_MONOMER | -
L-Cysteine:tRNA(Cys) ligase (AMP-forming) | H(+) + ATP + L-cysteine zwitterion + tRNA(Cys) ⇌ diphosphate(3-) + AMP + L-cysteinyl-tRNA(Cys) | intracellular | 6.1.1.16 | EcWSU1_01037 or MetaCyc_GHCE_1066_MONOMER | -
glycine:tRNA(Gly) ligase (AMP-forming) | H(+) + diphosphate(3-) + AMP + glycyl-tRNA(Gly) ⇌ glycine + ATP + tRNA(Gly) | intracellular | 6.1.1.14 | EcWSU1_00177 or EcWSU1_00178 or MetaCyc_GHCE_178_MONOMER or MetaCyc_GHCE_179_MONOMER | -
L-Serine:tRNA(Ser) ligase (AMP-forming) | H(+) + diphosphate(3-) + AMP + L-seryl-tRNA(Ser) ⇌ ATP + L-serine + tRNA(Ser) | intracellular | 6.1.1.11 | EcWSU1_01479 or MetaCyc_GHCE_1522_MONOMER | -
L-Methionine:tRNAMet ligase (AMP-forming) | H(+) + diphosphate(3-) + AMP + Met-tRNA(Met) ⇌ ATP + L-methionine zwitterion + tRNA(Met) | intracellular | 6.1.1.10 | EcWSU1_03034 or MetaCyc_GHCE_3092_MONOMER | -
L-Valine:tRNAVal ligase (AMP-forming) | H(+) + diphosphate(3-) + AMP + L-valyl-tRNA(Val) ⇌ L-valine zwitterion + ATP + tRNA(Val) | intracellular | 6.1.1.9 | EcWSU1_04020 or MetaCyc_GHCE_4102_MONOMER | -
L-Alanine:tRNA(Ala) ligase (AMP-forming) | H(+) + diphosphate(3-) + AMP + Ala-tRNA(Ala) ⇌ ATP + L-alanine zwitterion + tRNA(Ala) | intracellular | 6.1.1.7 | EcWSU1_03506 or MetaCyc_GHCE_3581_MONOMER | -
L-Lysine:tRNALys ligase (AMP-forming) | H(+) + ATP + L-lysinium(1+) + MNXM95609 ⇌ diphosphate(3-) + AMP + L-lysyl-tRNA(Lys) | intracellular | 6.1.1.6 | EcWSU1_00360 or EcWSU1_03687 or MetaCyc_GHCE_3765_MONOMER | -
L-Leucine:tRNA(Leu) ligase (AMP-forming) | H(+) + diphosphate(3-) + AMP + Leu-tRNA(Leu) ⇌ L-leucine zwitterion + ATP + tRNA(Leu) | intracellular | 6.1.1.4 | EcWSU1_01224 or MetaCyc_GHCE_1254_MONOMER | -
L-Threonine:tRNA(Thr) ligase (AMP-forming) | H(+) + diphosphate(3-) + AMP + L-threonyl-tRNA(Thr) ⇌ L-threonine zwitterion + ATP + tRNA(Thr) | intracellular | 6.1.1.3 | EcWSU1_01810 or MetaCyc_GHCE_1856_MONOMER | -
L-Tryptophan -tRNA(Trp) ligase (AMP-forming) | H(+) + diphosphate(3-) + AMP + L-tryptophyl-tRNA(Trp) ⇌ ATP + tRNA(Trp) + L-tryptophan zwitterion | intracellular | 6.1.1.2 | EcWSU1_00509 or EcWSU1_04171 or MetaCyc_GHCE_527_MONOMER or MetaCyc_GHCE_4259_MONOMER | -
L-Tyrosine:tRNA(Tyr) ligase (AMP-forming) | H(+) + diphosphate(3-) + AMP + L-tyrosyl-tRNA(Tyr) ⇌ ATP + L-tyrosine zwitterion + tRNA(Tyr) | intracellular | 6.1.1.1 | EcWSU1_01918 or MetaCyc_GHCE_1966_MONOMER | -
L-proline:tRNA(Pro) ligase (AMP-forming) | H(+) + diphosphate(3-) + AMP + L-prolyl-tRNA(Pro) ⇌ L-proline + ATP + tRNA(Pro) | intracellular | 6.1.1.15 | EcWSU1_00806 or MetaCyc_GHCE_827_MONOMER | -
L-Glutamate:tRNA(Gln) ligase (AMP-forming) | H(+) + ATP + tRNA(Gln) + L-glutamate ⇌ diphosphate(3-) + AMP + L-glutamyl-tRNA(Glu) | intracellular | 6.1.1.24 | MetaCyc_GHCE_3299_MONOMER | -
10-Formyltetrahydrofolate:L-methionyl-tRNA N-formyltransferase | (6S)-5,6,7,8-tetrahydrofolate + N-formylmethionyl-tRNA(fMet) ⇌ 10-formyltetrahydrofolate(2-) + Met-tRNA(Met) | intracellular | 2.1.2.9 | EcWSU1_04089 | -

Genes: EcWSU1_00145, EcWSU1_00446, MetaCyc_GHCE_146_MONOMER, EcWSU1_04089, EcWSU1_03238, MetaCyc_GHCE_3299_MONOMER, EcWSU1_00644, MetaCyc_GHCE_665_MONOMER, EcWSU1_01520, MetaCyc_GHCE_1562_MONOMER, EcWSU1_03330, MetaCyc_GHCE_3396_MONOMER, EcWSU1_01814, EcWSU1_01815, MetaCyc_GHCE_1860_MONOMER, MetaCyc_GHCE_1861_MONOMER, EcWSU1_02798, MetaCyc_GHCE_2849_MONOMER, EcWSU1_01244, MetaCyc_GHCE_1281_MONOMER, EcWSU1_01037, MetaCyc_GHCE_1066_MONOMER, EcWSU1_00177, EcWSU1_00178, MetaCyc_GHCE_178_MONOMER, MetaCyc_GHCE_179_MONOMER, EcWSU1_02790, MetaCyc_GHCE_2841_MONOMER, EcWSU1_01479, MetaCyc_GHCE_1522_MONOMER, EcWSU1_03034, MetaCyc_GHCE_3092_MONOMER, EcWSU1_04020, MetaCyc_GHCE_4102_MONOMER, EcWSU1_03506, MetaCyc_GHCE_3581_MONOMER, EcWSU1_00360, EcWSU1_03687, MetaCyc_GHCE_3765_MONOMER, EcWSU1_01224, MetaCyc_GHCE_1254_MONOMER, EcWSU1_01810, MetaCyc_GHCE_1856_MONOMER, EcWSU1_00509, EcWSU1_04171, MetaCyc_GHCE_527_MONOMER, MetaCyc_GHCE_4259_MONOMER, EcWSU1_01918, MetaCyc_GHCE_1966_MONOMER, EcWSU1_00806, MetaCyc_GHCE_827_MONOMER, EcWSU1_01575, MetaCyc_GHCE_1619_MONOMER, MetaCyc_GHCE_2051_MONOMER

Subsystem: Aminoacyl-tRNA biosynthesis